Organism: Saccharomyces cerevisiae S288C
Source: YMDB

Reactions of these enzymes among the pathway's metabolites
1. PA(16:1(11Z)/16:1(11Z)) + Hydrogen Ion + Cytidine triphosphate => Pyrophosphate + CDP-DG(16:1(11Z)/16:1(11Z)); enzyme: Phosphatidate cytidylyltransferase (CDS1), Phosphatidate cytidylyltransferase, mitochondrial (TAM41)
2. CDP-DG(16:1(11Z)/16:1(11Z)) + Glycerol 3-phosphate => PGP(16:1(11Z)/16:1(11Z)) + Hydrogen Ion + Cytidine monophosphate; enzyme: CDP-diacylglycerol--glycerol-3-phosphate 3-phosphatidyltransferase (PGS1)
3. PGP(16:1(11Z)/16:1(11Z)) + Water => Phosphate + PG(16:1(11Z)/16:1(11Z)); enzyme: Phosphatidylglycerophosphatase GEP4, mitochondrial (GEP4)
4. PG(16:1(11Z)/16:1(11Z)) + CDP-DG(16:1(9Z)/18:0) => Cytidine monophosphate + Hydrogen Ion + CL(16:1(11Z)/16:1(11Z)/16:1(9Z)/18:0); enzyme: Cardiolipin synthase (CRD1)
5. CL(16:1(11Z)/16:1(11Z)/16:1(9Z)/18:0) => 1-MLCL(0:0/16:0/16:0/16:0); enzyme: Cld1p (N1P9W4)
6. 2-MLCL(16:0/16:0/16:0/0:0) => CL(16:1(11Z)/16:1(11Z)/16:1(9Z)/18:0); enzyme: Taz1p (N1NWI7)

Proteins
Probable 1-acyl-sn-glycerol-3-phosphate acyltransferase (SLC1, YDL052C, P33333); Glycerol-3-phosphate O-acyltransferase 1 (GPT1, YBL011W, P32784); Glycerol-3-phosphate O-acyltransferase 2 (GPT2, YKR067W, P36148); Lysophospholipid acyltransferase (ALE1, YOR175C, Q08548); CDP-diacylglycerol--glycerol-3-phosphate 3-phosphatidyltransferase (PGS1, YCL004W, P25578); Phosphatidate cytidylyltransferase (CDS1, YBR029C, P38221); Cardiolipin synthase (CRD1, YDL142C, Q07560); Lipase 5 (TGL5, YOR081C, Q12043); Lipase 4 (TGL4, YKR089C, P36165); Phosphatidylglycerophosphatase GEP4, mitochondrial (GEP4, YHR100C, P38812); Taz1p (N1NWI7); Cld1p (N1P9W4); Mitochondrial distribution and morphology protein 35 (MDM35, YKL053C-A, O60200); Mitochondrial distribution and morphology protein 10 (MDM10, YAL010C, P18409); Maintenance of mitochondrial morphology protein 1 (MMM1, YLL006W, P41800); Mitochondrial distribution and morphology protein 34 (MDM34, YGL219C, P53083); Phosphatidate cytidylyltransferase, mitochondrial (TAM41, YGR046W, P53230); Protein UPS1, mitochondrial (UPS1, YLR193C, Q05776); Lysophosphatidic acid:oleoyl-CoA acyltransferase 1 (LOA1, YPR139C, Q06508); Mitochondrial distribution and morphology protein 12 (MDM12, YOL009C, Q92328)

Metabolites
Coenzyme A; Glycerol 3-phosphate; Pyrophosphate; LPA(16:0/0:0); Cytidine triphosphate; Palmityl-CoA; Dihydroxyacetone phosphate; Cytidine monophosphate; NADPH; NADP; hexadec-2-enoyl-CoA; palmitoyl-CoA; hydron; water; phosphate; PA(16:0/16:1(9Z)); CL(16:1(11Z)/16:1(11Z)/16:1(9Z)/18:0); 1-MLCL(0:0/16:0/16:0/16:0); 2-MLCL(16:0/16:0/16:0/0:0); CDP-DG(16:1(11Z)/16:1(11Z)); CDP-DG(16:1(9Z)/18:0); PA(16:1(11Z)/16:1(11Z)); PGP(16:1(11Z)/16:1(11Z)); PG(16:1(11Z)/16:1(11Z)); Glycerone phosphate

Pathway: Cardiolipin Biosynthesis CL(16:1(11Z)/16:1(11Z)/16:1(9Z)/18:0) (PW012646)